BiGGr 562_55296: Folate Metabolism
Organism: Escherichia coli (genome 562.55296)
7 reactions and 8 genes.
The model file names no subsystems; reactions are grouped by the subsystem or pathway that their identifiers have in BiGG, VMH, KEGG or MetaCyc, so a group may be only a fragment of its pathway.

1. Glycolaldehyde dehydrogenase (GCALDD), EC 1.2.1.21
   (Z)-1,2-ethenediol + H2O + NAD(1-) → glycolate + 2 hydron + NADH(2-)  (cytosol)
   Genes: HPMMEPBK_00480

2. methenyltetrahydrofolate cyclohydrolase (MTHFC_1), EC 1.5.1.15, 3.5.4.9
   H2O + (6R)-5,10-methenyltetrahydrofolate ⇌ (6R)-10-formyltetrahydrofolate(2-) + hydron  (cytosol)
   Genes: HPMMEPBK_04241

3. formyltetrahydrofolate deformylase (FTHFD), EC 3.5.1.10
   (6R)-10-formyltetrahydrofolate(2-) + H2O → formate + hydron + (6S)-5,6,7,8-tetrahydrofolate(2-)  (cytosol)
   Genes: HPMMEPBK_00316

4. formate-tetrahydrofolate ligase (FTHFLi), EC 6.3.4.3
   ATP(4-) + formate + (6S)-5,6,7,8-tetrahydrofolate(2-) → (6R)-10-formyltetrahydrofolate(2-) + ADP(3-) + phosphate  (cytosol)

5. Glycine Cleavage System (GLYCL), EC 1.4.4.2, 1.8.1.4, 2.1.2.10
   glycine + NAD(1-) + (6S)-5,6,7,8-tetrahydrofolate(2-) → CO2 + (6R)-5,10-methylenetetrahydrofolate(2-) + NADH(2-) + ammonium  (cytosol)
   Genes: HPMMEPBK_02123 and HPMMEPBK_02122 and HPMMEPBK_03839 and HPMMEPBK_02124

6. methylenetetrahydrofolate dehydrogenase (NADP) (MTHFD), EC 1.5.1.5
   (6R)-5,10-methylenetetrahydrofolate(2-) + NADP(3-) ⇌ (6R)-5,10-methenyltetrahydrofolate + NADPH(4-)  (cytosol)
   Genes: HPMMEPBK_04241

7. Aminomethyltransferase (THFAT), EC 2.1.2.10
   H2O + (6R)-5,10-methenyltetrahydrofolate → (6S)-5-formyltetrahydrofolate(2-) + hydron  (cytosol)
   Genes: HPMMEPBK_01707